incomplete reductive TCA cycle in Escherichia albertii
Subsystem of Escherichia_albertii_Metacyc (JunGeng/Microbiota-D3), a genome-scale metabolic model of Escherichia albertii. It holds 4 reactions and 14 genes.

reaction | equation | compartment | EC | gene rule | PMID
fumarase;fumarate hydratase;fumarase C;fumarase A;fumarase B | (S)-malate <=> fumarate + H2O | system | 4.2.1.2 | fumB [WP_000066716.1] or fumE [WP_000224131.1] or WP_001283915.1 or WP_044710211.1 or WP_059238130.1 | -
fumarate reductase | fumarate + MQH2 <=> Menaquinones + succinate | system | 1.3.5.4 | frdC [WP_000208756.1] or frdB [WP_000829498.1] or WP_001192970.1 or frdD [WP_001340693.1] | -
succinyl-CoA synthetase (ADP-forming);succinate-CoA ligase;Succinyl-CoA ligase;succinyl-CoA ligase | ATP + coenzyme A + succinate <=> ADP + phosphate + succinyl-CoA | system | 6.2.1.5 | sucD [WP_000025461.1] or WP_001048571.1 or sucC [WP_001048618.1] or WP_059239733.1 | -
malate dehydrogenase;malate dehydrogenase (NAD-linked);malate dehydrogenase (NAD) | (S)-malate + NAD+ <=> NADH + oxaloacetate + H+ | system | 1.1.1.37 | mdh [WP_001517183.1] | -

Genes: fumB, fumE, WP_001283915.1, WP_044710211.1, WP_059238130.1, frdC, frdB, WP_001192970.1, frdD, sucD, WP_001048571.1, sucC, WP_059239733.1, mdh